Pathway: Microbial metabolism in diverse environments - Kangiella geojedonensis (part 1 of 2)
KEGG pathway kge01120
Organism: Kangiella geojedonensis (Prokaryotes > Bacteria > other Gammaproteobacteria > Kangiella)
Projected from a reference pathway through KEGG orthologs, so not all of it need apply to this organism.
Class: Pathway map

[Methylcitrate cycle (module M00982, complete in this genome)]
Step 1: Oxaloacetate + Propanoyl-CoA <=> 2-Methylcitrate. 2-Methylcitrate + CoA <=> Propanoyl-CoA + Oxaloacetate + H2O (R00931, EC 2.3.3.5). Catalysed by 2-methylcitrate synthase: TQ33_0830.
Step 2: 2-Methylcitrate <=> 2-Methyl-trans-aconitate. 2-Methylcitrate <=> 2-Methyl-trans-aconitate + H2O (R11263, EC 4.2.1.117). Catalysed by 2-methylcitrate dehydratase (2-methyl-trans-aconitate forming): TQ33_0831.
Step 3: 2-Methyl-trans-aconitate <=> (Z)-But-2-ene-1,2,3-tricarboxylate (R11264, EC 5.3.3.-). Catalysed by 2-methylaconitate isomerase: TQ33_0832.
  Alternative to steps 2-3: 2-Methylcitrate <=> (Z)-But-2-ene-1,2,3-tricarboxylate. 2-Methylcitrate <=> (Z)-But-2-ene-1,2,3-tricarboxylate + H2O (R04424, EC 4.2.1.79). Catalysed by 2-methylcitrate dehydratase: TQ33_0836.
Step 4: (Z)-But-2-ene-1,2,3-tricarboxylate <=> (2S,3R)-3-Hydroxybutane-1,2,3-tricarboxylate. (2S,3R)-3-Hydroxybutane-1,2,3-tricarboxylate <=> (Z)-But-2-ene-1,2,3-tricarboxylate + H2O (R04425, EC 4.2.1.99). Catalysed by aconitate hydratase 2 / 2-methylisocitrate dehydratase: TQ33_1259; aconitate hydratase A / 2-methylisocitrate dehydratase: TQ33_0391.
Step 5: (2S,3R)-3-Hydroxybutane-1,2,3-tricarboxylate <=> Succinate. (2S,3R)-3-Hydroxybutane-1,2,3-tricarboxylate <=> Pyruvate + Succinate (R00409, EC 4.1.3.30). Catalysed by methylisocitrate lyase: TQ33_0829.
Step 6: Succinate <=> Fumarate. Quinone + Succinate <=> Hydroquinone + Fumarate (R02164, EC 1.3.5.1). Catalysed by succinate dehydrogenase flavoprotein subunit: TQ33_0906; succinate dehydrogenase iron-sulfur subunit: TQ33_0907; succinate dehydrogenase cytochrome b subunit: TQ33_0904; succinate dehydrogenase membrane anchor subunit: TQ33_0905.
Step 7: Fumarate <=> (S)-Malate. (S)-Malate <=> Fumarate + H2O (R01082, EC 4.2.1.2). Catalysed by fumarate hydratase, class I: TQ33_0828; fumarate hydratase, class II: TQ33_0678.
Step 8: (S)-Malate <=> Oxaloacetate. (S)-Malate + NAD+ <=> Oxaloacetate + NADH + H+ (R00342, EC 1.1.1.37). Catalysed by malate dehydrogenase: TQ33_0150.

[Assimilatory sulfate reduction, sulfate => H2S (module M00176, complete in this genome)]
Step 1: Sulfate <=> Adenylyl sulfate. ATP + Sulfate <=> Diphosphate + Adenylyl sulfate (R00529, EC 2.7.7.4). Catalysed by sulfate adenylyltransferase subunit 1: TQ33_1382; sulfate adenylyltransferase subunit 2: TQ33_1383.
Step 2: Adenylyl sulfate <=> 3'-Phosphoadenylyl sulfate. ATP + Adenylyl sulfate <=> ADP + 3'-Phosphoadenylyl sulfate (R00509, EC 2.7.1.25). Catalysed by adenylylsulfate kinase: TQ33_1380.
Step 3: 3'-Phosphoadenylyl sulfate <=> Sulfite. Thioredoxin + 3'-Phosphoadenylyl sulfate <=> Thioredoxin disulfide + Sulfite + Adenosine 3',5'-bisphosphate (R02021, EC 1.8.4.8). Catalysed by phosphoadenosine phosphosulfate reductase: TQ33_1289.
Step 4: Sulfite <=> Hydrogen sulfide. Hydrogen sulfide + 3 NADP+ + 3 H2O <=> Sulfite + 3 NADPH + 3 H+ (R00858, EC 1.8.1.2). Catalysed by sulfite reductase (NADPH) flavoprotein alpha-component: TQ33_1291; sulfite reductase (NADPH) hemoprotein beta-component: TQ33_1290.

[Reductive pentose phosphate cycle (Calvin cycle) (module M00165, partly present)]
Step 1: CO2 + D-Ribulose 1,5-bisphosphate <=> 3-Phospho-D-glycerate. Reaction R00024. No gene is listed for this step.
Step 2: 3-Phospho-D-glycerate <=> 3-Phospho-D-glyceroyl phosphate. ATP + 3-Phospho-D-glycerate <=> ADP + 3-Phospho-D-glyceroyl phosphate (R01512, EC 2.7.2.3). Catalysed by phosphoglycerate kinase: TQ33_0111.
Step 3: 3-Phospho-D-glyceroyl phosphate <=> D-Glyceraldehyde 3-phosphate. D-Glyceraldehyde 3-phosphate + Orthophosphate + NAD+ <=> 3-Phospho-D-glyceroyl phosphate + NADH + H+ (R01061, EC 1.2.1.12). Catalysed by glyceraldehyde 3-phosphate dehydrogenase (phosphorylating): TQ33_0110.
Step 4: D-Glyceraldehyde 3-phosphate <=> Glycerone phosphate (R01015, EC 5.3.1.1). Catalysed by triosephosphate isomerase (TIM): TQ33_0227.
Step 5: D-Glyceraldehyde 3-phosphate + Glycerone phosphate <=> D-Fructose 1,6-bisphosphate. D-Fructose 1,6-bisphosphate <=> Glycerone phosphate + D-Glyceraldehyde 3-phosphate (R01068, EC 4.1.2.13). Catalysed by fructose-bisphosphate aldolase, class II: TQ33_0112.
Step 6: D-Fructose 1,6-bisphosphate <=> D-Fructose 6-phosphate. Reaction R00762. No gene is listed for this step.
Step 7: D-Fructose 6-phosphate + D-Glyceraldehyde 3-phosphate <=> D-Erythrose 4-phosphate + D-Xylulose 5-phosphate (R01067, EC 2.2.1.1). Catalysed by transketolase: TQ33_0109.
Step 8: D-Erythrose 4-phosphate + Glycerone phosphate <=> Sedoheptulose 1,7-bisphosphate. Sedoheptulose 1,7-bisphosphate <=> Glycerone phosphate + D-Erythrose 4-phosphate (R01829, EC 4.1.2.13). Catalysed by fructose-bisphosphate aldolase, class II: TQ33_0112.
Step 9: From the product of step 7: D-Erythrose 4-phosphate + D-Fructose 6-phosphate <=> Sedoheptulose 7-phosphate + D-Glyceraldehyde 3-phosphate. Reaction R08575. No gene is listed for this step.
Step 10: From the product of step 8: Sedoheptulose 1,7-bisphosphate <=> Sedoheptulose 7-phosphate. Reaction R01845. No gene is listed for this step.
Step 11: Sedoheptulose 7-phosphate + D-Glyceraldehyde 3-phosphate <=> D-Ribose 5-phosphate + D-Xylulose 5-phosphate (R01641, EC 2.2.1.1). Catalysed by transketolase: TQ33_0109.
Step 12: D-Ribose 5-phosphate <=> D-Ribulose 5-phosphate (R01056, EC 5.3.1.6). Catalysed by ribose 5-phosphate isomerase A: TQ33_0118.
Step 13: From the product of step 11: D-Xylulose 5-phosphate <=> D-Ribulose 5-phosphate. D-Ribulose 5-phosphate <=> D-Xylulose 5-phosphate (R01529, EC 5.1.3.1). Catalysed by ribulose-phosphate 3-epimerase: TQ33_0058.
Step 14: D-Ribulose 5-phosphate <=> D-Ribulose 1,5-bisphosphate. Reaction R01523. No gene is listed for this step.

[Reductive citrate cycle (Arnon-Buchanan cycle) (module M00173, partly present)]
Step 1: Acetyl-CoA <=> Pyruvate. Reaction R01196 or R10866. No gene is listed for this step.
Step 2: Pyruvate <=> Phosphoenolpyruvate. ATP + Pyruvate + H2O <=> AMP + Phosphoenolpyruvate + Orthophosphate (R00199, EC 2.7.9.2). Catalysed by pyruvate, water dikinase: TQ33_1146.
Step 3: Phosphoenolpyruvate <=> Oxaloacetate. Reaction R00345. No gene is listed for this step.
Step 4: Oxaloacetate <=> (S)-Malate. Reaction R00342 (TQ33_0150), as in step 8 of module M00982.
Step 5: (S)-Malate <=> Fumarate. Reaction R01082 (TQ33_0828, TQ33_0678), as in step 7 of module M00982.
Step 6: Fumarate <=> Succinate. Reaction R02164 (TQ33_0906, TQ33_0907, TQ33_0904, TQ33_0905), as in step 6 of module M00982.
Step 7: Succinate <=> Succinyl-CoA. ATP + Succinate + CoA <=> ADP + Orthophosphate + Succinyl-CoA (R00405, EC 6.2.1.5). Catalysed by succinyl-CoA synthetase alpha subunit: TQ33_0911; succinyl-CoA synthetase beta subunit: TQ33_0910.
Step 8: Succinyl-CoA <=> 2-Oxoglutarate. Reaction R01197. No gene is listed for this step.
Step 9: 2-Oxoglutarate <=> Isocitrate. Isocitrate + NADP+ <=> 2-Oxoglutarate + CO2 + NADPH + H+ (R00267, EC 1.1.1.42). Catalysed by isocitrate dehydrogenase: TQ33_1209.
Step 10: Isocitrate <=> cis-Aconitate. Isocitrate <=> cis-Aconitate + H2O (R01900, EC 4.2.1.3). Catalysed by aconitate hydratase: TQ33_0391; aconitate hydratase 2 / 2-methylisocitrate dehydratase: TQ33_1259.
Step 11: cis-Aconitate <=> Citrate. Citrate <=> cis-Aconitate + H2O (R01325, EC 4.2.1.3). Catalysed by aconitate hydratase: TQ33_0391; aconitate hydratase 2 / 2-methylisocitrate dehydratase: TQ33_1259.
Step 12: Citrate <=> (3S)-Citryl-CoA. Reaction R01322. No gene is listed for this step.
Step 13: (3S)-Citryl-CoA <=> Oxaloacetate + Acetyl-CoA. Reaction R00354. No gene is listed for this step.

[Pentose phosphate pathway (Pentose phosphate cycle) (module M00004, partly present)]
Step 1: beta-D-Glucose 6-phosphate <=> D-Glucono-1,5-lactone 6-phosphate. Reaction R02736 or R10907. No gene is listed for this step.
Step 2: D-Glucono-1,5-lactone 6-phosphate <=> 6-Phospho-D-gluconate. Reaction R02035. No gene is listed for this step.
Step 3: 6-Phospho-D-gluconate <=> D-Ribulose 5-phosphate. Reaction R01528 or R10221. No gene is listed for this step.
Step 4: D-Ribulose 5-phosphate <=> D-Xylulose 5-phosphate. Reaction R01529 (TQ33_0058), as in step 13 of module M00165.
Step 5: From the product of step 3: D-Ribulose 5-phosphate <=> D-Ribose 5-phosphate. Reaction R01056 (TQ33_0118), as in step 12 of module M00165.
Step 6: D-Ribose 5-phosphate + D-Xylulose 5-phosphate <=> Sedoheptulose 7-phosphate + D-Glyceraldehyde 3-phosphate. Reaction R01641 (TQ33_0109), as in step 11 of module M00165.
Step 7: Sedoheptulose 7-phosphate + D-Glyceraldehyde 3-phosphate <=> D-Erythrose 4-phosphate + D-Fructose 6-phosphate. Reaction R08575. No gene is listed for this step.
Step 8: D-Erythrose 4-phosphate + D-Xylulose 5-phosphate <=> D-Fructose 6-phosphate + D-Glyceraldehyde 3-phosphate. Reaction R01067 (TQ33_0109), as in step 7 of module M00165.
Step 9: D-Fructose 6-phosphate <=> alpha-D-Glucose 6-phosphate. alpha-D-Glucose 6-phosphate <=> D-Fructose 6-phosphate (R13199, EC 5.3.1.9). Catalysed by glucose-6-phosphate isomerase: TQ33_1392.
Step 10: alpha-D-Glucose 6-phosphate <=> beta-D-Glucose 6-phosphate (R02739, EC 5.3.1.9). Catalysed by glucose-6-phosphate isomerase: TQ33_1392.

[Further reactions]
  Acetyl-CoA <=> Malonyl-CoA. ATP + Acetyl-CoA + HCO3- <=> ADP + Orthophosphate + Malonyl-CoA (R00742, EC 6.4.1.2). Catalysed by acetyl-CoA carboxylase, biotin carboxylase subunit: TQ33_2099; acetyl-CoA carboxylase carboxyl transferase subunit beta: TQ33_0966; acetyl-CoA carboxylase biotin carboxyl carrier protein: TQ33_2098.
  3-Hydroxypropionyl-CoA <=> Propenoyl-CoA. 3-Hydroxypropionyl-CoA <=> Propenoyl-CoA + H2O (R03045, EC 4.2.1.17). Catalysed by 3-hydroxyacyl-CoA dehydrogenase / enoyl-CoA hydratase / 3-hydroxybutyryl-CoA epimerase: TQ33_0560; 3-hydroxyacyl-CoA dehydrogenase / enoyl-CoA hydratase / 3-hydroxybutyryl-CoA epimerase / enoyl-CoA isomerase: TQ33_0012.
  Propenoyl-CoA <=> Propanoyl-CoA. Propanoyl-CoA + NADP+ <=> Propenoyl-CoA + NADPH + H+ (R00919, EC 1.3.1.-). Catalysed by acrylyl-CoA reductase (NADPH): TQ33_1653.
  L-erythro-3-Methylmalyl-CoA <=> 2-Methylfumaryl-CoA. L-erythro-3-Methylmalyl-CoA <=> 2-Methylfumaryl-CoA + H2O (R05076, EC 4.2.1.148). Catalysed by 2-methylfumaryl-CoA hydratase: TQ33_0883.
  Crotonoyl-CoA <=> (S)-3-Hydroxybutanoyl-CoA. (S)-3-Hydroxybutanoyl-CoA <=> Crotonoyl-CoA + H2O (R03026, EC 4.2.1.17). Catalysed by 3-hydroxyacyl-CoA dehydrogenase / enoyl-CoA hydratase / 3-hydroxybutyryl-CoA epimerase: TQ33_0560; 3-hydroxyacyl-CoA dehydrogenase / enoyl-CoA hydratase / 3-hydroxybutyryl-CoA epimerase / enoyl-CoA isomerase: TQ33_0012.
  (S)-3-Hydroxybutanoyl-CoA <=> Acetoacetyl-CoA. (S)-3-Hydroxybutanoyl-CoA + NAD+ <=> Acetoacetyl-CoA + NADH + H+ (R01975, EC 1.1.1.35). Catalysed by 3-hydroxyacyl-CoA dehydrogenase / enoyl-CoA hydratase / 3-hydroxybutyryl-CoA epimerase: TQ33_0560; 3-hydroxyacyl-CoA dehydrogenase / enoyl-CoA hydratase / 3-hydroxybutyryl-CoA epimerase / enoyl-CoA isomerase: TQ33_0012.
  Acetoacetyl-CoA <=> Acetyl-CoA. 2 Acetyl-CoA <=> CoA + Acetoacetyl-CoA (R00238, EC 2.3.1.16, 2.3.1.9). Catalysed by acetyl-CoA C-acetyltransferase: TQ33_1248; acetyl-CoA acyltransferase: TQ33_0013, TQ33_0559.
  2-Hydroxymuconate semialdehyde <=> 2-Hydroxymuconate. 2-Hydroxymuconate semialdehyde + NAD+ + H2O <=> 2-Hydroxymuconate + NADH + H+ (R02762, EC 1.2.1.85). Catalysed by aminomuconate-semialdehyde/2-hydroxymuconate-6-semialdehyde dehydrogenase: TQ33_1983.
  2-Hydroxy-2,4-pentadienoate <=> 4-Hydroxy-2-oxopentanoate. 2-Hydroxy-2,4-pentadienoate + H2O <=> 4-Hydroxy-2-oxopentanoate (R02601, EC 4.2.1.80). Catalysed by 2-keto-4-pentenoate hydratase: TQ33_0085.
  2-Hydroxy-5-methyl-cis,cis-muconic semialdehyde <=> 2-Hydroxy-5-methyl-cis,cis-muconate. 2-Hydroxy-5-methyl-cis,cis-muconic semialdehyde + NAD+ + H2O <=> 2-Hydroxy-5-methyl-cis,cis-muconate + NADH + H+ (R05353, EC 1.2.1.85). Catalysed by aminomuconate-semialdehyde/2-hydroxymuconate-6-semialdehyde dehydrogenase: TQ33_1983.
  Oxaloacetate + Acetyl-CoA <=> Citrate. Citrate + CoA <=> Acetyl-CoA + H2O + Oxaloacetate (R00351, EC 2.3.3.1, 2.3.3.5). Catalysed by citrate synthase: TQ33_0903; 2-methylcitrate synthase: TQ33_0830.
  Isocitrate <=> Oxalosuccinate. Isocitrate + NADP+ <=> Oxalosuccinate + NADPH + H+ (R01899, EC 1.1.1.42). Catalysed by isocitrate dehydrogenase: TQ33_1209.
  Oxalosuccinate <=> 2-Oxoglutarate. Oxalosuccinate <=> 2-Oxoglutarate + CO2 (R00268, EC 1.1.1.42). Catalysed by isocitrate dehydrogenase: TQ33_1209.
  2-Oxoglutarate <=> L-Glutamate. L-Glutamate + NADP+ + H2O <=> 2-Oxoglutarate + Ammonia + NADPH + H+ (R00248, EC 1.4.1.4). Catalysed by glutamate dehydrogenase (NADP+): TQ33_0484.
  5-Oxopentanoate <=> Glutarate. 5-Oxopentanoate + NAD+ + H2O <=> Glutarate + NADH + H+ (R02401, EC 1.2.1.20). Catalysed by succinate-semialdehyde dehydrogenase / glutarate-semialdehyde dehydrogenase: TQ33_1098.
  Glutaryl-CoA <=> Crotonoyl-CoA. Glutaryl-CoA + Electron-transferring flavoprotein <=> Crotonoyl-CoA + Reduced electron-transferring flavoprotein + CO2 (R02488, EC 1.3.8.6). Catalysed by glutaryl-CoA dehydrogenase: TQ33_1065.
  L-2-Aminoadipate 6-semialdehyde <=> L-2-Aminoadipate (R13037). Catalysed by L-aminoadipate-semialdehyde dehydrogenase: TQ33_1007.
  Glycine <=> L-Serine. 5,10-Methylenetetrahydrofolate + Glycine + H2O <=> Tetrahydrofolate + L-Serine (R00945, EC 2.1.2.1). Catalysed by glycine hydroxymethyltransferase: TQ33_1894.
  Hydroxypyruvate <=> D-Glycerate. D-Glycerate + NAD+ <=> Hydroxypyruvate + NADH + H+ (R01388, EC 1.1.1.29). Catalysed by glycerate dehydrogenase: TQ33_0084.
  2-Phospho-D-glycerate <=> Phosphoenolpyruvate. 2-Phospho-D-glycerate <=> Phosphoenolpyruvate + H2O (R00658, EC 4.2.1.11). Catalysed by enolase 1/2/3: TQ33_1471.
  5-Carboxy-2-pentenoyl-CoA <=> (3S)-3-Hydroxyadipyl-CoA. 5-Carboxy-2-pentenoyl-CoA + H2O <=> (3S)-3-Hydroxyadipyl-CoA (R06942, EC 4.2.1.17). Catalysed by 3-hydroxyacyl-CoA dehydrogenase / enoyl-CoA hydratase / 3-hydroxybutyryl-CoA epimerase: TQ33_0560; 3-hydroxyacyl-CoA dehydrogenase / enoyl-CoA hydratase / 3-hydroxybutyryl-CoA epimerase / enoyl-CoA isomerase: TQ33_0012.
  (3S)-3-Hydroxyadipyl-CoA <=> 3-Oxoadipyl-CoA. (3S)-3-Hydroxyadipyl-CoA + NAD+ <=> 3-Oxoadipyl-CoA + NADH + H+ (R06941, EC 1.1.1.35). Catalysed by 3-hydroxyacyl-CoA dehydrogenase / enoyl-CoA hydratase / 3-hydroxybutyryl-CoA epimerase: TQ33_0560; 3-hydroxyacyl-CoA dehydrogenase / enoyl-CoA hydratase / 3-hydroxybutyryl-CoA epimerase / enoyl-CoA isomerase: TQ33_0012.
  3-Oxoadipyl-CoA <=> Succinyl-CoA. Succinyl-CoA + Acetyl-CoA <=> CoA + 3-Oxoadipyl-CoA (R00829, EC 2.3.1.16). Catalysed by acetyl-CoA acyltransferase: TQ33_0013, TQ33_0559.
  Acetate <=> Acetyl-CoA. ATP + Acetate + CoA <=> AMP + Diphosphate + Acetyl-CoA (R00235, EC 6.2.1.1). Catalysed by acetyl-CoA synthetase: TQ33_0881, TQ33_2011.
  10-Formyltetrahydrofolate <=> 5,10-Methenyltetrahydrofolate. 5,10-Methenyltetrahydrofolate + H2O <=> 10-Formyltetrahydrofolate + H+ (R01655, EC 3.5.4.9). Catalysed by methylenetetrahydrofolate dehydrogenase (NADP+) / methenyltetrahydrofolate cyclohydrolase: TQ33_0582.
  5,10-Methenyltetrahydrofolate <=> 5,10-Methylenetetrahydrofolate. 5,10-Methylenetetrahydrofolate + NADP+ <=> 5,10-Methenyltetrahydrofolate + NADPH (R01220, EC 1.5.1.5). Catalysed by methylenetetrahydrofolate dehydrogenase (NADP+) / methenyltetrahydrofolate cyclohydrolase: TQ33_0582.
  5,10-Methylenetetrahydrofolate <=> 5-Methyltetrahydrofolate. 5-Methyltetrahydrofolate + NAD+ <=> 5,10-Methylenetetrahydrofolate + NADH + H+ (R07168, EC 1.5.1.54). Catalysed by methylenetetrahydrofolate reductase (NADH): TQ33_1293.
  (2R)-3-Sulfolactate <=> 3-Sulfopyruvate. (2R)-3-Sulfolactate + NAD+ <=> 3-Sulfopyruvate + NADH + H+ (R07136, EC 1.1.1.37). Catalysed by malate dehydrogenase: TQ33_0150.
  L-Aspartate <=> 4-Phospho-L-aspartate. ATP + L-Aspartate <=> ADP + 4-Phospho-L-aspartate (R00480, EC 2.7.2.4). Catalysed by aspartate kinase: TQ33_0427; bifunctional aspartokinase / homoserine dehydrogenase 1: TQ33_1819; bifunctional aspartokinase / homoserine dehydrogenase 2: TQ33_1294; bifunctional diaminopimelate decarboxylase / aspartate kinase: TQ33_0427, TQ33_1515.
  4-Phospho-L-aspartate <=> L-Aspartate 4-semialdehyde. L-Aspartate 4-semialdehyde + Orthophosphate + NADP+ <=> 4-Phospho-L-aspartate + NADPH + H+ (R02291, EC 1.2.1.11). Catalysed by aspartate-semialdehyde dehydrogenase: TQ33_0963.
  D-Fructose 6-phosphate <=> D-Fructose 1,6-bisphosphate. ATP + D-Fructose 6-phosphate <=> ADP + D-Fructose 1,6-bisphosphate (R00756, EC 2.7.1.11). Catalysed by ATP-dependent phosphofructokinase / diphosphate-dependent phosphofructokinase: TQ33_1787.
  Oxaloacetate <=> Phosphoenolpyruvate. ATP + Oxaloacetate <=> ADP + Phosphoenolpyruvate + CO2 (R00341, EC 4.1.1.49). Catalysed by phosphoenolpyruvate carboxykinase (ATP): TQ33_1351.
  3-(Methylthio)propanoyl-CoA <=> 3-(Methylthio)acryloyl-CoA. 3-(Methylthio)propanoyl-CoA + Acceptor <=> 3-(Methylthio)acryloyl-CoA + Reduced acceptor (R11130, EC 1.3.99.41). Catalysed by 3-(methylsulfanyl)propanoyl-CoA dehydrogenase: TQ33_1134.
  Glycolate <=> Glyoxylate. Glycolate + NAD+ <=> Glyoxylate + NADH + H+ (R00717, EC 1.1.1.29). Catalysed by glycerate dehydrogenase: TQ33_0084.
  Fumarate + Acetoacetate <=> 4-Fumarylacetoacetate. Acetoacetate + Fumarate <=> 4-Fumarylacetoacetate + H2O (R01364, EC 3.7.1.2). Catalysed by fumarylacetoacetate (FAA) hydrolase: TQ33_0930.
  Pyruvate <=> Phosphoenolpyruvate. ATP + Pyruvate <=> ADP + Phosphoenolpyruvate (R00200, EC 2.7.1.40). Catalysed by pyruvate kinase: TQ33_0884.
  Pyruvate <=> Acetyl-CoA. Pyruvate + CoA + NAD+ <=> Acetyl-CoA + CO2 + NADH + H+ (R00209, EC 1.2.1.104). Catalysed by pyruvate dehydrogenase E1 component: TQ33_1677; dihydrolipoyl dehydrogenase: TQ33_1675; pyruvate dehydrogenase E2 component (dihydrolipoyllysine-residue acetyltransferase): TQ33_1676.
